Genome-scale model of Yarrowia lipolytica W29 (yhong075-sketch/iyali26_gem): Fatty acid metabolism
Organism: Yarrowia lipolytica
32 reactions and 13 genes.

1. carnitine O-acetyltransferase (R191), EC 2.3.1.7
   acetyl-CoA + (R)-carnitine <-> CoA + O-acetylcarnitine  (cytoplasm)
   Genes: YALI1_F28064g
   MetaNetX MNXR190198

2. carnitine O-acetyltransferase (R193), EC 2.3.1.7
   CoA + O-acetylcarnitine <-> acetyl-CoA + (R)-carnitine  (mitochondria)
   Genes: YALI1_B13948g
   MetaNetX MNXR190198

3. fatty acid oxidation (C18:2) (R296), EC 1.1.1.n12, 1.3.3.6, 2.3.1.16, 4.2.1.119
   8 NAD + 8 CoA + 6 oxygen + 8 H2O + octadec-9-ynoyl-CoA -> 8 H+_p+1 + 8 NADH + 9 acetyl-CoA + 6 hydrogen peroxide  (peroxisome)
   Genes: YALI1_C32886g or COBRAProtein99 or COBRAProtein305 or YALI1_E32603g or COBRAProtein307 or (COBRAProtein308 and YALI1_E22238g and YALI1_E18441g and YALI1_F29301g)

4. 3-hydroxyacyl-CoA dehydrogenase (3-oxotetradecanoyl-CoA) (R42), EC 1.1.1.n12, 4.2.1.119
   (R)-3-hydroxytetradecanoyl-CoA + NAD <-> 3-oxotetradecanoyl-CoA + H+_p+1 + NADH  (peroxisome)
   Genes: YALI1_E18441g
   Rhea 31167, 31168; KEGG R04739; MetaNetX MNXR188207

5. acetyl-CoA C-acyltransferase (lauroyl-CoA) (R84), EC 2.3.1.16
   3-oxotetradecanoyl-CoA + CoA -> acetyl-CoA + lauroyl-CoA  (peroxisome)
   Genes: YALI1_E22238g
   Rhea 31091, 31092; KEGG R03858; MetaNetX MNXR190503

6. carnitine O-acetyltransferase (R192), EC 2.3.1.7
   acetyl-CoA + (R)-carnitine <-> CoA + O-acetylcarnitine  (peroxisome)
   Genes: YALI1_B13948g
   MetaNetX MNXR190198

7. peroxisomal acyl-CoA thioesterase (R619), EC 3.1.2.2, 3.1.2.-
   lauroyl-CoA + H2O -> CoA + laurate  (peroxisome)
   Genes: YALI1_F19697g
   Rhea 40415, 40416; MetaNetX MNXR127570

8. acetyl-CoA C-acyltransferase (myristoyl-CoA) (R81), EC 2.3.1.16
   CoA + 3-oxopalmitoyl-CoA + 4 H+_p+1 -> acetyl-CoA + myristoyl-CoA  (peroxisome)
   Genes: YALI1_E22238g
   MetaNetX MNXR160146

9. peroxisomal acyl-CoA thioesterase (R621), EC 3.1.2.2, 3.1.2.-
   myristoyl-CoA + H2O -> CoA + myristate  (peroxisome)
   Genes: YALI1_F19697g
   Rhea 40415, 40416; MetaNetX MNXR127570

10. 2-enoyl-CoA hydratase (3-hydroxydecanoyl-CoA) (R1499), EC 4.2.1.17, 1.1.1.n12, 4.2.1.119
   trans-dec-2-enoyl-CoA + H2O + 4 H+_p+1 -> (R)-3-hydroxydecanoyl-CoA  (peroxisome)
   Genes: YALI1_E18441g
   MetaNetX MNXR118924

11. 3-hydroxyacyl-CoA dehydrogenase (3-oxodecanoyl-CoA) (R1517), EC 1.1.1.n12, 4.2.1.119
   NAD + (R)-3-hydroxydecanoyl-CoA <-> NADH + 3-oxodecanoyl-CoA  (peroxisome)
   Genes: YALI1_E18441g
   Rhea 31187, 31188; KEGG R04743; MetaNetX MNXR188203

12. acetyl-CoA C-acyltransferase (octanoyl-CoA) (R85), EC 2.3.1.16
   CoA + 3-oxodecanoyl-CoA -> acetyl-CoA + octanoyl-CoA  (peroxisome)
   Genes: YALI1_E22238g
   Rhea 31087, 31088; KEGG R03778; MetaNetX MNXR190501

13. peroxisomal acyl-CoA thioesterase (R623), EC 3.1.2.2, 3.1.2.-
   octanoyl-CoA + H2O -> CoA + octanoate  (peroxisome)
   Genes: YALI1_F19697g
   Rhea 40415, 40416; MetaNetX MNXR127570

14. 2-enoyl-CoA hydratase (3-hydroxydodecanoyl-CoA) (R1500), EC 4.2.1.17, 1.1.1.n12, 4.2.1.119
   trans-dodec-2-enoyl-CoA + H2O + 4 H+_p+1 -> (R)-3-hydroxylauroyl-CoA  (peroxisome)
   Genes: YALI1_E18441g
   MetaNetX MNXR118924

15. 3-hydroxyacyl-CoA dehydrogenase (3-oxododecanoyl-CoA) (R1518), EC 1.1.1.n12, 4.2.1.119
   NAD + (R)-3-hydroxylauroyl-CoA <-> NADH + 3-oxolauroyl-CoA  (peroxisome)
   Genes: YALI1_E18441g
   Rhea 31179, 31180; KEGG R04741; MetaNetX MNXR188205

16. acetyl-CoA C-acyltransferase (decanoyl-CoA) (R86), EC 2.3.1.16
   CoA + 3-oxolauroyl-CoA -> acetyl-CoA + decanoyl-CoA  (peroxisome)
   Genes: YALI1_E22238g
   Rhea 31183, 31184; KEGG R04742; MetaNetX MNXR190103

17. peroxisomal acyl-CoA thioesterase (R618), EC 3.1.2.2, 3.1.2.-
   decanoyl-CoA + H2O -> CoA + decanoate  (peroxisome)
   Genes: YALI1_F19697g
   Rhea 40415, 40416; MetaNetX MNXR190980

18. 3-hydroxyacyl-CoA dehydrogenase (3-oxohexadecanoyl-CoA) (R1519), EC 1.1.1.n12, 4.2.1.119
   NAD + (R)-3-hydroxypalmitoyl-CoA <-> H+_p+1 + NADH + 3-oxopalmitoyl-CoA  (peroxisome)
   Genes: YALI1_E18441g
   Rhea 31159, 31160; KEGG R04737; MetaNetX MNXR192518

19. 3-hydroxyacyl-CoA dehydrogenase (3-oxooctadecanoyl-CoA) (R1520), EC 1.1.1.n12, 4.2.1.119
   NAD + (R)-3-hydroxyoctadecanoyl-CoA <-> H+_p+1 + NADH + 3-oxooctadecanoyl-CoA  (peroxisome)
   Genes: YALI1_E18441g
   Rhea 78739, 78740; MetaNetX MNXR188212

20. fatty-acid--CoA ligase (butyrate) (R1898), EC 6.2.1.3
   CoA + ATP + butyrate + H+_p+1 -> AMP + diphosphate + butanoyl-CoA  (peroxisome)
   Genes: YALI1_E19172g

21. peroxisomal acyl-CoA thioesterase (4:0) (R1483), EC 3.1.2.2
   H2O + butanoyl-CoA -> H+_p+1 + CoA + butyrate  (peroxisome)
   Genes: YALI1_F19697g

22. acyl-CoA synthetase (hexanoate) (R2043)
   CoA + ATP + hexanoate + H+_p+1 -> AMP + diphosphate + hexanoyl-CoA  (peroxisome)
   Genes: YALI1_E19172g

23. peroxisomal acyl-CoA thioesterase (6:0) (R1484), EC 3.1.2.2
   H2O + hexanoyl-CoA -> H+_p+1 + CoA + hexanoate  (peroxisome)
   Genes: YALI1_F19697g

24. peroxisomal acyl-CoA thioesterase (R620), EC 3.1.2.2, 3.1.2.-
   palmitoyl-CoA + H2O -> CoA + palmitate  (peroxisome)
   Genes: YALI1_F19697g
   Rhea 40415, 40416; MetaNetX MNXR190986

25. peroxisomal acyl-CoA thioesterase (R622), EC 3.1.2.2, 3.1.2.-
   stearoyl-CoA + H2O -> CoA + stearate  (peroxisome)
   Genes: YALI1_F19697g
   Rhea 40415, 40416; MetaNetX MNXR190988

26. peroxisomal acyl-CoA thioesterase (16:1) (R1485), EC 3.1.2.2
   H2O + palmitoleoyl-CoA -> CoA + palmitoleate  (peroxisome)
   Genes: YALI1_F19697g

27. peroxisomal acyl-CoA thioesterase (18:1) (R1486), EC 3.1.2.2
   H2O + oleoyl-CoA -> CoA + oleate  (peroxisome)
   Genes: YALI1_F19697g

28. 2-enoyl-CoA hydratase (3-hydroxytetradecanoyl-CoA) (R1501), EC 4.2.1.17, 1.1.1.n12, 4.2.1.119
   trans-tetradec-2-enoyl-CoA + H2O -> (R)-3-hydroxytetradecanoyl-CoA  (peroxisome)
   Genes: YALI1_E18441g
   MetaNetX MNXR118924

29. 2-enoyl-CoA hydratase (3-hydroxyhexadecanoyl-CoA) (R1502), EC 4.2.1.17, 1.1.1.n12, 4.2.1.119
   hexadec-2-enoyl-CoA + H2O -> (R)-3-hydroxypalmitoyl-CoA  (peroxisome)
   Genes: YALI1_E18441g
   MetaNetX MNXR118924

30. 2-enoyl-CoA hydratase (3-hydroxyoctadecanoyl-CoA) (R1503), EC 4.2.1.17, 1.1.1.n12, 4.2.1.119
   trans-octadec-2-enoyl-CoA + H2O -> (R)-3-hydroxyoctadecanoyl-CoA  (peroxisome)
   Genes: YALI1_E18441g
   MetaNetX MNXR118924

31. 2-enoyl-CoA hydratase (3-hydroxyhexacosanoyl-CoA) (R1504), EC 4.2.1.17, 1.1.1.n12, 4.2.1.119
   trans-hexacos-2-enoyl-CoA + H2O -> (R)-3-hydroxyhexacosanoyl-CoA  (peroxisome)
   Genes: YALI1_E18441g
   MetaNetX MNXR118924

32. peroxisomal acyl-CoA thioesterase (18:2) (R1873), EC 3.1.2.2
   H2O + linoleoyl-CoA -> CoA + linoleate  (peroxisome)
   Genes: YALI1_F19697g